m9-EX_glc__D_e10.0-EX_o2_e0.0Context_Model (extrevaro/e-merlin): genome-scale metabolic model of Escherichia coli str. K-12 substr. MG1655
File m9-EX_glc__D_e10.0-EX_o2_e0.0Context_Model.xml in the GitHub repository extrevaro/e-merlin.

The model has 1241 reactions, 1805 metabolites and 819 genes. Metabolites by compartment: cytosol 1039, periplasm 442, extracellular space 324.
The model file names no subsystems; reactions are grouped by the subsystem or pathway that their identifiers have in BiGG, VMH, KEGG or MetaCyc, so a group may be only a fragment of its pathway.

Subsystems (reactions, genes):
- Transport, Outer Membrane Porin: 270, 7
- Cofactor and Prosthetic Group Biosynthesis: 167, 153
- Transport, Inner Membrane: 119, 97
- Cell Envelope Biosynthesis: 80, 35
- Glycerophospholipid metabolism: 78, 15
- Nucleotide Salvage Pathway: 68, 48
- Alternate Carbon Metabolism: 48, 52
- Lipopolysaccharide Biosynthesis / Recycling: 44, 44
- Inorganic Ion Transport and Metabolism: 40, 48
- Exchange and demand reactions: 29, 0
- Oxidative Phosphorylation: 27, 57
- Murein Recycling: 23, 19
- Purine and Pyrimidine Biosynthesis: 22, 20
- Arginine and proline metabolism: 20, 24
- Tyrosine, Tryptophan, and Phenylalanine Metabolism: 19, 23
- Threonine and Lysine Metabolism: 18, 20
- Valine, leucine, and isoleucine metabolism: 16, 15
- Glycolysis / Gluconeogenesis: 14, 21
- Methionine Metabolism: 12, 14
- Murein Biosynthesis: 12, 10
- Pentose phosphate pathway: 11, 13
- Nitrogen metabolism: 10, 12
- Histidine metabolism: 10, 9
- Glycine and Serine Metabolism: 10, 12
- Pyruvate metabolism: 9, 38
- Transport, Outer Membrane: 9, 13
- Cysteine Metabolism: 9, 20
- Alanine and Aspartate Metabolism: 7, 9
- Membrane Lipid Metabolism: 6, 12
- Citric Acid Cycle: 6, 9
- Methylglyoxal Metabolism: 5, 8
- Glutamate metabolism: 5, 9
- Folate Metabolism: 5, 4
- Intracellular demand: 4, 0
- Biomass and maintenance functions: 3, 2
- Anaplerotic Reactions: 2, 2
- tRNA charging: 2, 2
- Butanoate metabolism: 1, 2
- Reactions with no subsystem: 1, 4

Biomass reaction E. coli biomass objective function (iJO1366) - WT - with 53.95 GAM estimate: 0.000223 10-Formyltetrahydrofolate [cytosol] + 0.000223 2-Demethylmenaquinol 8 [cytosol] + 2.5e-05 [2Fe-2S] iron-sulfur cluster [cytosol] + 0.000248 [4Fe-4S] iron-sulfur cluster [cytosol] + 0.000223 5-Methyltetrahydrofolate [cytosol] + 0.000279 Acetyl-CoA [cytosol] + 0.000223 Adenosylcobalamin [cytosol] + 0.499149 L-Alanine [cytosol] + 0.000223 S-Adenosyl-L-methionine [cytosol] + 0.28742 L-Arginine [cytosol] + 0.234232 L-Asparagine [cytosol] + 0.234232 L-Aspartate [cytosol] + 54.12 ATP C10H12N5O13P3 [cytosol] + 0.000116 Bis-molybdopterin guanine dinucleotide [cytosol] + 2e-06 Biotin [cytosol] + 0.004952 Calcium [cytosol] + 0.000223 Chorismate [cytosol] + 0.004952 Chloride [cytosol] + 0.002944 Cardiolipin (tetrahexadecanoyl, n-C16:0) [periplasm] + 0.00229 Cardiolipin (tetrahexadec-9-enoyl, n-C16:1) [periplasm] + 0.00118 Cardiolipin (tetraoctadec-11-enoyl, n-C18:1) [periplasm] + 0.000168 Coenzyme A [cytosol] + 2.4e-05 Co2+ [cytosol] + 0.008151 Core oligosaccharide lipid A [extracellular space] + 0.129799 CTP C9H12N3O14P3 [cytosol] + 0.000674 Copper [cytosol] + 0.088988 L-Cysteine [cytosol] + 0.024805 DATP C10H12N5O12P3 [cytosol] + 0.025612 DCTP C9H12N3O13P3 [cytosol] + 0.025612 DGTP C10H12N5O13P3 [cytosol] + 0.024805 DTTP C10H13N2O14P3 [cytosol] + 0.000223 Enterochelin [cytosol] + 0.000223 Flavin adenine dinucleotide oxidized [cytosol] + 0.006388 Fe2+ [cytosol] + 0.007428 Iron (Fe3+) [cytosol] + 0.255712 L-Glutamine [cytosol] + 0.255712 L-Glutamate [cytosol] + 0.595297 Glycine [cytosol] + 0.154187 Glycogen C6H10O5 [cytosol] + 0.000223 Reduced glutathione [cytosol] + 0.209121 GTP C10H12N5O14P3 [cytosol] + 48.7529 H2O [cytosol] + 0.000223 Heme O C49H56FeN4O5 [cytosol] + 0.092056 L-Histidine [cytosol] + 0.282306 L-Isoleucine [cytosol] + 0.18569 Potassium [cytosol] + 0.437778 L-Leucine [cytosol] + 3e-06 Lipoate (protein bound) [cytosol] + 0.333448 L-Lysine [cytosol] + 3.1e-05 Malonyl CoA C24H33N7O19P3S [cytosol] + 0.149336 L-Methionine [cytosol] + 0.008253 Magnesium [cytosol] + 0.000223 5,10-Methylenetetrahydrofolate [cytosol] + 0.000658 Manganese [cytosol] + 7e-06 Molybdate [cytosol] + 7e-06 Molybdopterin cytosine dinucleotide [cytosol] + 7e-06 Molybdopterin guanine dinucleotide [cytosol] + 0.000223 Menaquinol 8 [cytosol] + 0.001345 Two linked disacharide tripeptide murein units (uncrosslinked, middle of chain) [periplasm] + 0.000605 Two disacharide linked murein units, tripeptide crosslinked tetrapeptide (A2pm->D-ala) (middle of chain) [periplasm] + 0.005381 Two linked disacharide tetrapeptide murein units (uncrosslinked, middle of chain) [periplasm] + 0.005448 Two disacharide linked murein units, tetrapeptide corsslinked tetrapeptide (A2pm->D-ala) (middle of chain) [periplasm] + 0.000673 Three disacharide linked murein units (tetrapeptide crosslinked tetrapeptide (A2pm->D-ala) & tetrapeptide corsslinked tetrapeptide (A2pm->D-ala)) (middle of chain) [periplasm] + 0.001787 Nicotinamide adenine dinucleotide [cytosol] + 4.5e-05 Nicotinamide adenine dinucleotide - reduced [cytosol] + 0.000112 Nicotinamide adenine dinucleotide phosphate [cytosol] + 0.000335 Nicotinamide adenine dinucleotide phosphate - reduced [cytosol] + 0.012379 Ammonium [cytosol] + 0.000307 Nickel [cytosol] + 0.012366 Phosphatidylethanolamine (dihexadecanoyl, n-C16:0) [cytosol] + 0.031798 Phosphatidylethanolamine (dihexadecanoyl, n-C16:0) [periplasm] + 0.009618 Phosphatidylethanolamine (dihexadec-9enoyl, n-C16:1) [cytosol] + 0.024732 Phosphatidylethanolamine (dihexadec-9enoyl, n-C16:1) [periplasm] + 0.004957 Phosphatidylethanolamine (dioctadec-11-enoyl, n-C18:1) [cytosol] + 0.012747 Phosphatidylethanolamine (dioctadec-11-enoyl, n-C18:1) [periplasm] + 0.005707 Phosphatidylglycerol (dihexadecanoyl, n-C16:0) [cytosol] + 0.004892 Phosphatidylglycerol (dihexadecanoyl, n-C16:0) [periplasm] + 0.004439 Phosphatidylglycerol (dihexadec-9-enoyl, n-C16:1) [cytosol] + 0.003805 Phosphatidylglycerol (dihexadec-9-enoyl, n-C16:1) [periplasm] + 0.002288 Phosphatidylglycerol (dioctadec-11-enoyl, n-C18:1) [cytosol] + 0.001961 Phosphatidylglycerol (dioctadec-11-enoyl, n-C18:1) [periplasm] + 0.180021 L-Phenylalanine [cytosol] + 0.000223 Protoheme C34H30FeN4O4 [cytosol] + 0.214798 L-Proline [cytosol] + 0.03327 Putrescine [cytosol] + 0.000223 Pyridoxal 5'-phosphate [cytosol] + 0.000223 Ubiquinol-8 [cytosol] + 0.000223 Riboflavin C17H20N4O6 [cytosol] + 0.209684 L-Serine [cytosol] + 0.000223 Siroheme C42H36FeN4O16 [cytosol] + 0.004126 Sulfate [cytosol] + 0.006744 Spermidine [cytosol] + 9.8e-05 Succinyl-CoA [cytosol] + 0.000223 5,6,7,8-Tetrahydrofolate [cytosol] + 0.000223 Thiamine diphosphate [cytosol] + 0.246506 L-Threonine [cytosol] + 0.055234 L-Tryptophan [cytosol] + 0.133993 L-Tyrosine [cytosol] + 5.5e-05 Undecaprenyl diphosphate [cytosol] + 0.140101 UTP C9H11N2O15P3 [cytosol] + 0.411184 L-Valine [cytosol] + 0.000324 Zinc [cytosol] => 53.95 ADP C10H12N5O10P2 [cytosol] + 53.95 H+ [cytosol] + 53.9459 Phosphate [cytosol] + 0.749831 Diphosphate [cytosol]